Valine, leucine and isoleucine degradation in Salmonella enterica subsp. enterica serovar Typhimurium str. T000240
Subsystem of Path2Models BMID000000141853, a genome-scale metabolic model of Salmonella enterica subsp. enterica serovar Typhimurium str. T000240. It holds 19 reactions and 15 genes.
The model assigns no subsystems; reactions are grouped by the KEGG pathway of their KEGG reaction, so a group may be only a fragment of its pathway. Arrows are two-way because the pipeline did not curate directions.

1. Acetyl-CoA:acetyl-CoA C-acetyltransferase (MNXR341_i), EC 2.3.1.16, 2.3.1.9
   CoA + acetoacetyl-CoA(4-) <=> 2 acetyl-CoA(4-)  (intracellular)
   Genes: STMDT12_C30690
   KEGG R00238

2. acetyl-CoA:propanoyl-CoA 2-C-acetyltransferase (MNXR342_i), EC 2.3.1.16, 2.3.1.9
   CoA + 2-methylacetoacetyl-CoA(4-) <=> acetyl-CoA(4-) + propionyl-CoA(4-)  (intracellular)
   Genes: STMDT12_C24110
   KEGG R00927

3. (S)-Methylmalonate semialdehyde:NAD+ oxidoreductase (CoA-propanoylating) (MNXR3609_i), EC 1.2.1.27
   CoA + NAD(+) + (S)-methylmalonate semialdehyde <=> NADH(2-) + CO(2) + propionyl-CoA(4-)  (intracellular)
   Genes: STMDT12_C45510
   KEGG R00935

4. R07603 (MNXR60447_i), EC 1.2.4.4
   2 H(+) + (S)-3-methyl-2-oxovalerate + Thiamine diphosphate <=> CO(2) + 2-Methyl-1-hydroxybutyl-TPP  (intracellular)
   Genes: STMDT12_C01550
   KEGG R07603

5. R07604 (MNXR60448_i), EC 1.2.4.4
   H(+) + [Dihydrolipoyllysine-residue (2-methylpropanoyl)transferase] S-(2-methylbutanoyl)dihydrolipoyllysine + Thiamine diphosphate <=> 2-Methyl-1-hydroxybutyl-TPP + Enzyme N6-(lipoyl)lysine  (intracellular)
   Genes: STMDT12_C01550
   KEGG R07604

6. enzyme N6-(dihydrolipoyl)lysine:NAD+ oxidoreductase (MNXR60456_i), EC 1.8.1.4
   H(+) + NADH(2-) + Enzyme N6-(lipoyl)lysine <=> dihydrolipoylprotein + NAD(+)  (intracellular)
   Genes: STMDT12_C01550 or STMDT12_C07930 or STMDT12_C07940 or STMDT12_C01530 or STMDT12_C01540
   KEGG R07618

7. (S)-2-methylbutanoyl-CoA:enzyme N6-(dihydrolipoyl)lysine S-(2-methylbutanoyl)transferase (MNXR59455_i), EC 2.3.1.168
   dihydrolipoylprotein + 2-methylbutanoyl-CoA <=> CoA + [Dihydrolipoyllysine-residue (2-methylpropanoyl)transferase] S-(2-methylbutanoyl)dihydrolipoyllysine  (intracellular)
   Genes: STMDT12_C01550
   KEGG R03174

8. 3-Hydroxy-2-methylpropanoate:NAD+ oxidoreductase (MNXR2960_i), EC 1.1.1.31, 1.1.1.35
   3-hydroxy-2-isobutyrate + NAD(+) <=> H(+) + NADH(2-) + (S)-methylmalonate semialdehyde  (intracellular)
   Genes: STMDT12_C24100 or STMDT12_C41330
   KEGG R05066

9. L-3-amino-isobutanoate:2-oxoglutarate aminotransferase (MNXR30457_i), EC 2.6.1.22
   2-oxoglutarate + (S)-3-aminoisobutyric acid zwitterion <=> L-glutamate + (S)-methylmalonate semialdehyde  (intracellular)
   Genes: STMDT12_C28450
   KEGG R04188

10. L-Valine:2-oxoglutarate aminotransferase (MNXR32586_i), EC 2.6.1.42, 2.6.1.6
   3-methyl-2-oxobutanoate + L-glutamate <=> L-valine zwitterion + 2-oxoglutarate  (intracellular)
   Genes: STMDT12_C40570 or STMDT12_C23520 or STMDT12_C37220 or MetaCyc_GH9O_4838_MONOMER
   KEGG R01214

11. L-Isoleucine:2-oxoglutarate aminotransferase (MNXR31743_i), EC 2.6.1.42, 2.6.1.67
   2-oxoglutarate + L-isoleucine zwitterion <=> (S)-3-methyl-2-oxovalerate + L-glutamate  (intracellular)
   Genes: STMDT12_C40570 or MetaCyc_GH9O_4838_MONOMER
   KEGG R02199

12. L-Isoleucine:oxygen oxidoreductase (deaminating) (MNXR5949_i), EC 1.4.3.2
   H2O + L-isoleucine zwitterion + dioxygen <=> NH4(+) + hydrogen peroxide + (S)-3-methyl-2-oxovalerate  (intracellular)
   Genes: STMDT12_C40570
   KEGG R02197

13. L-leucine:NAD+ oxidoreductase (deaminating) (MNXR5732_i), EC 1.4.1.9
   H(+) + NADH(2-) + NH4(+) + 4-methyl-2-oxopentanoate <=> L-leucine zwitterion + H2O + NAD(+)  (intracellular)
   Genes: STMDT12_C40570
   KEGG R01088

14. L-Leucine:2-oxoglutarate aminotransferase (MNXR31792_i), EC 2.6.1.42, 2.6.1.6, 2.6.1.67
   4-methyl-2-oxopentanoate + L-glutamate <=> L-leucine zwitterion + 2-oxoglutarate  (intracellular)
   Genes: STMDT12_C40570 or MetaCyc_GH9O_4838_MONOMER
   KEGG R01090

15. (2S,3S)-3-hydroxy-2-methylbutanoyl-CoA:NAD+ oxidoreductase (MNXR2909_i), EC 1.1.1.178, 1.1.1.35
   H(+) + NADH(2-) + 2-methylacetoacetyl-CoA(4-) <=> (2S,3S)-3-hydroxy-2-methylbutanoyl-CoA(4-) + NAD(+)  (intracellular)
   Genes: STMDT12_C24100 or STMDT12_C41330
   KEGG R04203

16. (2S,3S)-3-Hydroxy-2-methylbutanoyl-CoA hydro-liase (MNXR1873_i), EC 4.2.1.17
   H2O + 2-methylbut-2-enoyl-CoA <=> (2S,3S)-3-hydroxy-2-methylbutanoyl-CoA(4-)  (intracellular)
   Genes: STMDT12_C24100 or STMDT12_C41330
   KEGG R04204

17. L-Valine:NAD+ oxidoreductase(deaminating) (MNXR14818_i), EC 1.4.1.23, 1.4.1.9
   H(+) + NADH(2-) + NH4(+) + 3-methyl-2-oxobutanoate <=> L-valine zwitterion + H2O + NAD(+)  (intracellular)
   Genes: STMDT12_C23520 or STMDT12_C37220 or STMDT12_C40570
   KEGG R01434

18. 3-Hydroxyisopentyl-CoA hydro-lyase (MNXR5605_i), EC 4.2.1.17
   H2O + 3-methylbut-2-enoyl-CoA <=> 3-hydroxyisovaleryl-CoA  (intracellular)
   Genes: STMDT12_C24100 or STMDT12_C41330
   KEGG R04137

19. (S)-3-Hydroxyisobutyryl-CoA hydro-lyase (MNXR32870_i), EC 4.2.1.17
   H2O + methacrylyl-CoA <=> (S)-3-hydroxyisobutyryl-CoA  (intracellular)
   Genes: STMDT12_C24100 or STMDT12_C41330
   KEGG R04224

Genes: STMDT12_C01550, STMDT12_C07930, STMDT12_C07940, STMDT12_C01530, STMDT12_C01540, STMDT12_C30690, STMDT12_C24100, STMDT12_C41330, STMDT12_C40570, STMDT12_C23520, STMDT12_C37220, MetaCyc_GH9O_4838_MONOMER, STMDT12_C24110, STMDT12_C45510, STMDT12_C28450